43771.9 (emmamglass/Bacterial_Pathogens_GENRE_Database): Exchange and demand reactions
Organism: Corynebacterium urealyticum
40 reactions.

Boundary reactions, extracellular, both ways: Dethiobiotin; Ca2+; TPP; L-Histidine; Co3+; Mn2+; LL-2,6-Diaminopimelate; Mg; Na+; K+; Sulfite; methymenaquinol 7; H+; Phosphate; L-Alanine; L-Arginine; L-Asparagine; L-Aspartate; L-Cysteine; L-Glutamine; L-Glutamate; Glycine; L-Isoleucine; L-Leucine; L-Lysine; L-Methionine; L-Phenylalanine; L-Proline; L-Serine; L-Threonine; L-Tryptophan; L-Tyrosine; L-Valine; D-Glucose; Co2+; Fe2+; Cl-; Histidine; O2.

Boundary reactions, cytosol, leaves the system: Biomass.